Propanoate metabolism in Latilactobacillus curvatus
Subsystem of Latilactobacillus_curvatus_ELA204023_testmultiplegenomes (TheMEMOLab/SalmonMicrobialGenomeAtlas_SMGA), a genome-scale metabolic model of Latilactobacillus curvatus. It holds 4 reactions and 6 genes.
The model file names no subsystems; reactions are grouped by the subsystem or pathway that their identifiers have in BiGG, VMH, KEGG or MetaCyc, so a group may be only a fragment of its pathway.

reaction | equation | compartment | EC | gene rule | PMID
R_rxn00748: glycerone phosphate phosphate lyase methylglyoxal forming | Dihydroxyacetone phosphate -> Phosphate + Methylglyoxal | cytosol | 4.2.3.3 | Latilactobacillus_curvatus_ELA204023__testmultiplegenomes.RAST.CDS.498 | -
R_rxn01710: Propane 1 3 diol NAD plus 1 oxidoreductase | H+ + NADH + Propanal <-> NAD+ + 1-Propanol | cytosol | 1.1.1.1, 1.1.1.202 | Latilactobacillus_curvatus_ELA204023__testmultiplegenomes.RAST.CDS.302 or Latilactobacillus_curvatus_ELA204023__testmultiplegenomes.RAST.CDS.458 or Latilactobacillus_curvatus_ELA204023__testmultiplegenomes.RAST.CDS.375 | -
R_rxn04794: propanoyl CoA formate C propanoyltransferase | CoA + 2-Oxobutanoate <-> Formate + Propanoyl-CoA | cytosol | 2.3.1.-, 2.3.1.54 | Latilactobacillus_curvatus_ELA204023__testmultiplegenomes.RAST.CDS.251 | -
R_rxn00670: propanoyl CoA phosphate propanoyltransferase | Phosphate + Propanoyl-CoA <-> CoA + Propanoyl phosphate | cytosol | 2.3.1.-, 2.3.1.222, 2.3.1.8 | Latilactobacillus_curvatus_ELA204023__testmultiplegenomes.RAST.CDS.1336 | -

Genes: Latilactobacillus_curvatus_ELA204023__testmultiplegenomes.RAST.CDS.1336, Latilactobacillus_curvatus_ELA204023__testmultiplegenomes.RAST.CDS.498, Latilactobacillus_curvatus_ELA204023__testmultiplegenomes.RAST.CDS.302, Latilactobacillus_curvatus_ELA204023__testmultiplegenomes.RAST.CDS.458, Latilactobacillus_curvatus_ELA204023__testmultiplegenomes.RAST.CDS.375, Latilactobacillus_curvatus_ELA204023__testmultiplegenomes.RAST.CDS.251